Amino sugar and nucleotide sugar metabolism in Shewanella baltica OS117
Subsystem of Path2Models BMID000000142363, a genome-scale metabolic model of Shewanella baltica OS117. It holds 32 reactions and 31 genes.
The model assigns no subsystems; reactions are grouped by the KEGG pathway of their KEGG reaction, so a group may be only a fragment of its pathway. Arrows are two-way because the pipeline did not curate directions.

1. D-mannose 6-phosphate 1,6-phosphomutase (MNXR4351_i), EC 5.4.2.8
   alpha-D-mannose 1-phosphate(2-) <-> D-mannopyranose 6-phosphate(2-)  (intracellular)
   Genes: Sbal117_1668
   KEGG R01818

2. UDP-glucose 4-epimerase (MNXR55998_i), EC 5.1.3.2
   UDP-D-glucose(2-) <-> UDP-alpha-D-galactose  (intracellular)
   Genes: Sbal117_1591
   KEGG R00291

3. ATP:D-galactose 1-phosphotransferase (MNXR32659_i), EC 2.7.1.6
   H(+) + alpha-D-galactose 1-phosphate(2-) + ADP <-> ATP + D-galactopyranose  (intracellular)
   Genes: Sbal117_3883
   KEGG R01092

4. UDP-glucuronate 4-epimerase (MNXR5459_i), EC 5.1.3.6
   UDP-alpha-D-galacturonate <-> UDP-alpha-D-glucuronate(3-)  (intracellular)
   Genes: Sbal117_0070
   KEGG R01385

5. UDP-glucose:NAD+ 6-oxidoreductase (MNXR24865_i), EC 1.1.1.22
   H2O + UDP-D-glucose(2-) + 2 NAD(+) <-> 3 H(+) + 2 NADH(2-) + UDP-alpha-D-glucuronate(3-)  (intracellular)
   Genes: Sbal117_0071
   KEGG R00286

6. UDP-N-acetylmuramate:NADP+ oxidoreductase (MNXR56251_i), EC 1.1.1.158
   H(+) + NADH(2-) + UDP-N-acetyl-3-O-(1-carboxylatovinyl)-alpha-D-glucosamine <-> UDP-N-acetyl-alpha-D-muramate + NAD(+)  (intracellular)
   Genes: Sbal117_4343
   KEGG R03191

7. UDP-N-acetylmuramate:NADP+ oxidoreductase (MNXR55988_i), EC 1.1.1.158
   H(+) + UDP-N-acetyl-3-O-(1-carboxylatovinyl)-alpha-D-glucosamine + NADPH <-> NADP(+) + UDP-N-acetyl-alpha-D-muramate  (intracellular)
   Genes: Sbal117_4343
   KEGG R03192

8. UDP-N-acetyl-D-glucosamine 2-epimerase (MNXR55977_i), EC 3.2.1.-, 3.2.1.183, 5.1.3.14
   H2O + UDP-N-acetyl-alpha-D-glucosamine(2-) <-> H(+) + UDP + N-acetyl-alpha-D-mannosamine  (intracellular)
   Genes: Sbal117_0067
   KEGG R00414

9. phosphoenolpyruvate:N-acetyl-D-mannosamine C-(1-carboxyvinyl)transferase (phosphate-hydrolysing, 2-carboxy-2-oxoethyl-forming) (MNXR59284_i), EC 2.5.1.56, 4.1.3.19
   H2O + N-acetyl-alpha-D-mannosamine + phosphoenolpyruvate <-> N-acetylneuraminate + phosphate  (intracellular)
   Genes: Sbal117_3097
   KEGG R01804

10. N-Acetyl-D-glucosamine-6-phosphate amidohydrolase (MNXR542_i), EC 3.5.1.25
   H2O + N-acetyl-D-glucosamine 6-phosphate <-> acetate + 2-ammonio-2-deoxy-D-glucopyranose 6-phosphate(1-)  (intracellular)
   Genes: Sbal117_1189
   KEGG R02059

11. L-glutamine:D-fructose-6-phosphate isomerase (deaminating) (MNXR37162_i), EC 2.6.1.16
   L-glutamine zwitterion + beta-D-fructofuranose 6-phosphate(2-) <-> 2-ammonio-2-deoxy-D-glucopyranose 6-phosphate(1-) + L-glutamate  (intracellular)
   Genes: Sbal117_1188 or Sbal117_4523 or Sbal117_2645
   KEGG R00768

12. D-Glucosamine 1-phosphate 1,6-phosphomutase (MNXR4183_i), EC 5.4.2.10, 5.4.2.2
   alpha-D-glucosamine 1-phosphate(1-) <-> 2-ammonio-2-deoxy-D-glucopyranose 6-phosphate(1-)  (intracellular)
   Genes: Sbal117_3013 or Sbal117_3380
   KEGG R02060

13. D-glucosamine-6-phosphate aminohydrolase (ketol isomerizing) (MNXR37125_i), EC 3.5.99.6
   H2O + 2-ammonio-2-deoxy-D-glucopyranose 6-phosphate(1-) <-> NH4(+) + beta-D-fructofuranose 6-phosphate(2-)  (intracellular)
   Genes: Sbal117_2645 or Sbal117_1188 or Sbal117_4523
   KEGG R00765

14. alpha-D-Glucose 6-phosphate ketol-isomerase (MNXR35757_i), EC 5.3.1.9
   beta-D-fructofuranose 6-phosphate(2-) <-> alpha-D-glucose 6-phosphate(2-)  (intracellular)
   Genes: Sbal117_1147
   KEGG R02740

15. Protein-N(pai)-phosphohistidine:sugar N(pai)-phosphotransferase (MNXR15133_i), EC 2.7.1.69
   2 H(+) + alpha-D-glucose 6-phosphate(2-) + Protein histidine <-> D-glucopyranose + Protein N(pi)-phospho-L-histidine  (intracellular)
   Genes: Sbal117_1553 or Sbal117_2493
   KEGG R02738

16. Protein-N(pai)-phosphohistidine:sugar N(pai)-phosphotransferase (MNXR18215_i), EC 2.7.1.69
   2 H(+) + N-acetyl-beta-muramate 6-phosphate + Protein histidine <-> N-acetylmuramate + Protein N(pi)-phospho-L-histidine  (intracellular)
   Genes: Sbal117_2493
   KEGG R08559

17. alpha-D-Glucose 1-phosphate 1,6-phosphomutase (MNXR34277_i), EC 5.4.2.10, 5.4.2.2, 5.4.2.5, 5.4.2.6, 5.4.2.8
   alpha-D-glucose 6-phosphate(2-) <-> alpha-D-glucose 1-phosphate(2-)  (intracellular)
   Genes: Sbal117_2348
   KEGG R00959

18. UTP:alpha-D-glucose-1-phosphate uridylyltransferase (MNXR37123_i), EC 2.7.7.9
   H(+) + diphosphate(3-) + UDP-D-glucose(2-) <-> H(+) + UTP (3-) + alpha-D-glucose 1-phosphate(2-)  (intracellular)
   Genes: Sbal117_1592
   KEGG R00289

19. ATP:alpha-D-glucose-1-phosphate adenylyltransferase (MNXR33815_i), EC 2.7.7.27
   H(+) + ATP + alpha-D-glucose 1-phosphate(2-) <-> diphosphate(3-) + ADP-D-glucose  (intracellular)
   Genes: Sbal117_1439
   KEGG R00948

20. UTP:N-acetyl-alpha-D-glucosamine-1-phosphate uridylyltransferase (MNXR5200_i), EC 2.7.7.23
   H(+) + diphosphate(3-) + UDP-N-acetyl-alpha-D-glucosamine(2-) <-> H(+) + UTP (3-) + N-acetyl-alpha-D-glucosamine 1-phosphate(2-)  (intracellular)
   Genes: Sbal117_4526
   KEGG R00416

21. Acetyl-CoA:D-glucosamine-1-phosphate N-acetyltransferase (MNXR2417_i), EC 2.3.1.157
   H(+) + CoA + N-acetyl-alpha-D-glucosamine 1-phosphate(2-) <-> acetyl-CoA(4-) + alpha-D-glucosamine 1-phosphate(1-)  (intracellular)
   Genes: Sbal117_4526
   KEGG R05332

22. acetyl-CoA:D-glucosamine-6-phosphate N-acetyltransferase (MNXR375_i), EC 2.3.1.4
   H(+) + CoA + N-acetyl-D-glucosamine 6-phosphate <-> acetyl-CoA(4-) + 2-ammonio-2-deoxy-D-glucopyranose 6-phosphate(1-)  (intracellular)
   Genes: Sbal117_1189
   KEGG R02058

23. ATP:alpha-D-glucose 6-phosphotransferase (MNXR14890_i), EC 2.7.1.1, 2.7.1.2
   H(+) + alpha-D-glucose 6-phosphate(2-) + ADP <-> ATP + alpha-D-glucose  (intracellular)
   Genes: Sbal117_1514
   KEGG R01786

24. Polyphosphate:D-glucose 6-phosphotransferase (MNXR14977_i), EC 2.7.1.63
   an oligophosphate + alpha-D-glucose <-> an oligophosphate + alpha-D-glucose 6-phosphate(2-)  (intracellular)
   Genes: Sbal117_1514
   KEGG R02189

25. ATP:D-fructose 6-phosphotransferase (MNXR35952_i), EC 2.7.1.1, 2.7.1.4
   H(+) + ADP + beta-D-fructofuranose 6-phosphate(2-) <-> beta-D-fructofuranose + ATP  (intracellular)
   Genes: Sbal117_1232 or Sbal117_1584 or Sbal117_4454
   KEGG R00760, R00867

26. UDP-N-acetyl-D-glucosamine 2-epimerase (MNXR55976_i), EC 5.1.3.14
   UDP-N-acetyl-alpha-D-glucosamine(2-) <-> UDP-N-acetyl-alpha-D-mannosamine  (intracellular)
   Genes: Sbal117_0067
   KEGG R00420

27. Phosphoenolpyruvate:UDP-N-acetyl-D-glucosamine 1-carboxyvinyl-transferase (MNXR55980_i), EC 2.5.1.7
   UDP-N-acetyl-alpha-D-glucosamine(2-) + phosphoenolpyruvate <-> UDP-N-acetyl-3-O-(1-carboxylatovinyl)-alpha-D-glucosamine + phosphate  (intracellular)
   Genes: Sbal117_3806
   KEGG R00660

28. chitobiose N-acetylglucosaminohydrolase (MNXR5635_i), EC 3.2.1.52
   N,N'-diacetylchitobiose + H2O <-> 2 N-acetyl-D-glucosamine  (intracellular)
   Genes: Sbal117_1513 or Sbal117_2551
   KEGG R00022, R06141

29. D-Mannitol:NAD+ 2-oxidoreductase (MNXR35573_i), EC 3.2.1.14
   H2O + chitin <-> N-acetyl-D-glucosamine + chitin  (intracellular)
   Genes: Sbal117_2627 or Sbal117_3223
   KEGG R01206, R06081

30. [1,4-(N-Acetyl-beta-D-glucosaminyl)]n glycanohydrolase (MNXR35709_i), EC 3.2.1.14
   H2O + chitin <-> N-acetyl-D-glucosaminide + chitin  (intracellular)
   Genes: Sbal117_2627 or Sbal117_3223
   KEGG R02334, R06082

31. UDP-N-acetylglucosamine hydro-lyase (inverting; UDP-2-acetamido-2,6-dideoxy-beta-L-arabino-hexos-4-ulose-forming) (MNXR13250_i), EC 4.2.1.115
   UDP-N-acetyl-alpha-D-glucosamine(2-) <-> UDP-2-acetamido-2,6-dideoxy-beta-L-arabino-hex-4-ulose + H2O  (intracellular)
   Genes: Sbal117_3106
   KEGG R09697

32. phosphoenolpyruvate:N-acetyl-D-mannosamine-6-phosphate C-(1-carboxyvinyl)transferase (phosphate-hydrolysing, 2-carboxy-2-oxoethyl-forming) (MNXR54955_i), EC 2.5.1.56, 2.5.1.57
   N-acetyl-D-mannosamine-6-phosphate + H2O + phosphoenolpyruvate <-> N-acetylneuraminate-9-phosphate + phosphate  (intracellular)
   Genes: Sbal117_3097
   KEGG R04435